Pyrimidine synthesis in Lactobacillus rhamnosus LMS2 1
Subsystem of AGORA2 Lactobacillus rhamnosus LMS2 1, a genome-scale metabolic model of Lactobacillus rhamnosus LMS2 1, version 2.01. It holds 23 reactions and 17 genes.
Reactions are grouped by the subsystem they have in other AGORA2 strains.

1. Carbamoyl-Phosphate Synthase (Glutamine-Hydrolysing) (CBPS), EC 6.3.5.5
   2 ATP + L-glutamine + Water + Bicarbonate -> 2 ADP + Carbamoyl phosphate + L-glutamate + 2 proton + hydrogenphosphate  (cytoplasm)
   Genes: 525361.3.406_1.peg or 525361.3.407_4.peg

2. aspartate carbamoyltransferase (ASPCT), EC 2.1.3.2
   L-aspartate + Carbamoyl phosphate -> N-Carbamoyl-L-aspartate + proton + hydrogenphosphate  (cytoplasm)
   Genes: 525361.3.409_5.peg

3. Dihydroorotase (DHORTS), EC 3.5.2.3
   (S)-dihydroorotate + Water <-> N-Carbamoyl-L-aspartate + proton  (cytoplasm)
   Genes: 525361.3.408_6.peg

4. CTP Synthase (Glutamine) (CTPS2), EC 6.3.4.2
   ATP + L-glutamine + Water + UTP -> ADP + CTP + L-glutamate + 2 proton + hydrogenphosphate  (cytoplasm)
   Genes: 525361.3.1294_19.peg

5. Fumarate dependent DHORD (DHORDfum), EC 1.3.98.1
   (S)-dihydroorotate + Fumarate -> Orotate + Succinate  (cytoplasm)
   Genes: 525361.3.405_9.peg or 525361.3.734_9.peg

6. Orotidine-5-phosphate pyrophosphate phosphoribosyltransferase (OROTPT), EC 2.4.2.10
   Orotate + 5-Phospho-alpha-D-ribose 1-diphosphate -> Orotidine 5-phosphate + Diphosphate  (cytoplasm)
   Genes: 525361.3.403_13.peg

7. Orotidine-5-Phosphate Decarboxylase (OMPDC), EC 4.1.1.23
   proton + Orotidine 5-phosphate -> Carbon dioxide + UMP  (cytoplasm)
   Genes: 525361.3.404_14.peg

8. (S)-Dihydroorotateoxygen oxidoreductase (DHORDi), EC 1.3.3.1
   (S)-dihydroorotate + O2 -> Hydrogen peroxide + Orotate  (cytoplasm)
   Genes: 525361.3.peg.405 or 525361.3.peg.734

9. Uridine Kinase (ATP:Uridine) (URIK1), EC 2.7.1.213, 2.7.1.48
   ATP + Uridine -> ADP + proton + UMP  (cytoplasm)
   Genes: 525361.3.peg.665

10. cytidine kinase (dCTP:Cytidine) (URIK10), EC 2.7.1.48
   Cytidine + dCTP -> CMP + dCDP + proton  (cytoplasm)
   Genes: 525361.3.peg.665

11. cytidine kinase (dUTP:Cytidine) (URIK11), EC 2.7.1.48
   Cytidine + dUTP -> CMP + dUDP + proton  (cytoplasm)
   Genes: 525361.3.peg.665

12. cytidine kinase (dATP:Cytidine) (URIK12), EC 2.7.1.48
   Cytidine + dATP -> CMP + dADP + proton  (cytoplasm)
   Genes: 525361.3.peg.665

13. cytidine kinase (dGTP:Cytidine) (URIK13), EC 2.7.1.48
   Cytidine + dGTP -> CMP + dGDP + proton  (cytoplasm)
   Genes: 525361.3.peg.665

14. cytidine kinase (dTTP:Cytidine) (URIK14), EC 2.7.1.48
   Cytidine + dTTP -> CMP + dTDP + proton  (cytoplasm)
   Genes: 525361.3.peg.665

15. uridine kinase (GTP:Uridine) (URIK2), EC 2.7.1.48
   GTP + Uridine -> GDP + proton + UMP  (cytoplasm)
   Genes: 525361.3.peg.665

16. uridine kinase (ITP:Uridine) (URIK3), EC 2.7.1.48
   ITP(3-) + Uridine -> proton + IDP(3-) + UMP  (cytoplasm)
   Genes: 525361.3.peg.665

17. uridine kinase (UTP:Uridine) (URIK4), EC 2.7.1.48
   Uridine + UTP -> proton + UDP + UMP  (cytoplasm)
   Genes: 525361.3.peg.665

18. uridine kinase (dCTP:Uridine) (URIK5), EC 2.7.1.48
   dCTP + Uridine -> dCDP + proton + UMP  (cytoplasm)
   Genes: 525361.3.peg.665

19. uridine kinase (dUTP:Uridine) (URIK6), EC 2.7.1.48
   dUTP + Uridine -> dUDP + proton + UMP  (cytoplasm)
   Genes: 525361.3.peg.665

20. uridine kinase (dATP:Uridine) (URIK7), EC 2.7.1.48
   dATP + Uridine -> dADP + proton + UMP  (cytoplasm)
   Genes: 525361.3.peg.665

21. uridine kinase (dGTP:Uridine) (URIK8), EC 2.7.1.48
   dGTP + Uridine -> dGDP + proton + UMP  (cytoplasm)
   Genes: 525361.3.peg.665

22. uridine kinase (dTTP:Uridine) (URIK9), EC 2.7.1.48
   dTTP + Uridine -> dTDP + proton + UMP  (cytoplasm)
   Genes: 525361.3.peg.665

23. yUMP synthetase (YUMPS), EC 4.2.1.70
   alpha-D-Ribose 5-phosphate + uracil <-> Water + Pseudouridine 5-phosphate  (cytoplasm)
   Genes: (525361.3.peg.2277 and 525361.3.peg.553) or (525361.3.peg.322 and 525361.3.peg.412 and 525361.3.peg.625)

Genes: 525361.3.409_5.peg, 525361.3.406_1.peg, 525361.3.407_4.peg, 525361.3.1294_19.peg, 525361.3.405_9.peg, 525361.3.734_9.peg, 525361.3.peg.405, 525361.3.peg.734, 525361.3.408_6.peg, 525361.3.404_14.peg, 525361.3.403_13.peg, 525361.3.peg.665, 525361.3.peg.2277, 525361.3.peg.553, 525361.3.peg.322, 525361.3.peg.412, 525361.3.peg.625